Cardiolipin Biosynthesis CL(18:1(11Z)/18:3(6Z,9Z,12Z)/20:1(13Z)/20:1(13Z)) (SMP0081840, PW082856)

Organism: Arabidopsis thaliana
Category: Metabolite Pathway / Metabolic

Summary:
Cardiolipin (CL) is an important component of the inner mitochondrial membrane, and it is essential for the optimal function of numerous enzymes that are involved in mitochondrial energy metabolism (Wikipedia). Cardiolipin biosynthesis occurs mainly in the mitochondria. All membrane-localized enzymes are coloured dark green in the image. First, dihydroxyacetone phosphate (or glycerone phosphate) from glycolysis is used by the chloroplastic enzyme glycerol-3-phosphate dehydrogenase [NAD(+)] to synthesize sn-glycerol 3-phosphate. Second, the mitochondrial enzyme glycerol-3-phosphate acyltransferase esterifies an acyl-group to the sn-1 position of sn-glycerol 3-phosphate to form 1-acyl-sn-glycerol 3-phosphate (lysophosphatidic acid or LPA). Third, the enzyme 1-acyl-sn-glycerol-3-phosphate acyltransferase converts LPA into phosphatidic acid (PA or 1,2-diacyl-sn-glycerol 3-phosphate) by esterifying an acyl-group to the sn-2 position of the glycerol backbone. PA is then transferred to the inner mitochondrial membrane to continue cardiolipin synthesis. Fourth, magnesium-dependent phosphatidate cytidylyltransferase catalyzes the conversion of PA into CDP-diacylglycerol. Fifth, CDP-diacylglycerol--glycerol-3-phosphate 3-phosphatidyltransferase synthesizes phosphatidylglycerophosphate (PGP). Sixth, phosphatidylglycerophosphatase and protein-tyrosine phosphatase dephosphorylates PGP to form phosphatidylglycerol (PG). Last, cardiolipin synthase catalyzes the synthesis of cardiolipin by transferring a phosphatidyl group from a second CDP-diacylglycerol to PG. It requires a divalent metal cation cofactor.

Reactions:
1. NADH + Dihydroxyacetone phosphate + Hydrogen Ion => NAD + Glycerol 3-phosphate; catalysed by Glycerol-3-phosphate dehydrogenase [NAD(+)], chloroplastic (DHAPRD)
2. Glycerol 3-phosphate + cis-Vaccenoyl-CoA => Coenzyme A + LPA(18:1(11Z)/0:0); catalysed by glycerol-3-phosphate acyltransferase 1 (GPAT1)
3. gamma-Linolenoyl-CoA + LPA(18:1(11Z)/0:0) => Coenzyme A + PA(18:1(11Z)/18:3(6Z,9Z,12Z)); catalysed by 1-acyl-sn-glycerol-3-phosphate acyltransferase 3 (LPAT3)
4. Transport: PA(18:1(11Z)/18:3(6Z,9Z,12Z)) [Mitochondrial Outer Membrane] => PA(18:1(11Z)/18:3(6Z,9Z,12Z)) [Mitochondrial Inner Membrane]
5. PA(18:1(11Z)/18:3(6Z,9Z,12Z)) + Cytidine triphosphate => Pyrophosphate + CDP-DG(18:1(11Z)/18:3(6Z,9Z,12Z)); catalysed by Phosphatidate cytidylyltransferase 1 (CDS1); EC 2.7.7.41
6. CDP-DG(18:1(11Z)/18:3(6Z,9Z,12Z)) + Glycerol 3-phosphate => PGP(18:1(11Z)/18:3(6Z,9Z,12Z)) + Cytidine monophosphate; catalysed by CDP-diacylglycerol--glycerol-3-phosphate 3-phosphatidyltransferase 1, chloroplastic (PGP1); EC 2.7.8.5
7. PGP(18:1(11Z)/18:3(6Z,9Z,12Z)) + Water => PG(18:1(11Z)/18:3(6Z,9Z,12Z)) + Phosphate; catalysed by Putative dual specificity protein phosphatase DSP8 (AT2G35680)
8. PG(18:1(11Z)/18:3(6Z,9Z,12Z)) + CDP-DG(20:1(13Z)/20:1(13Z)) => Cytidine monophosphate + CL(18:1(11Z)/18:3(6Z,9Z,12Z)/20:1(13Z)/20:1(13Z)); catalysed by Cardiolipin synthase (CMP-forming), mitochondrial (CLS)

Linked pathways:
Glycolysis via Dihydroxyacetone phosphate

Proteins:
Cardiolipin synthase (CMP-forming), mitochondrial (CLS, Q93YW7); Phosphatidate cytidylyltransferase 1 (CDS1, O04928); 1-acyl-sn-glycerol-3-phosphate acyltransferase 3 (LPAT3, Q9SYC8); Putative dual specificity protein phosphatase DSP8 (AT2G35680, Q9ZQP1); glycerol-3-phosphate acyltransferase 1 (GPAT1, Q9SHJ5); CDP-diacylglycerol--glycerol-3-phosphate 3-phosphatidyltransferase 1, chloroplastic (PGP1, O80952); Glycerol-3-phosphate dehydrogenase [NAD(+)] 1, chloroplastic (DHAPRD, Q9SCX9)

Metabolites:
CDP-DG(18:1(11Z)/18:3(6Z,9Z,12Z)); CDP-DG(20:1(13Z)/20:1(13Z)); CL(18:1(11Z)/18:3(6Z,9Z,12Z)/20:1(13Z)/20:1(13Z)); Coenzyme A; Cytidine monophosphate; Cytidine triphosphate; Dihydroxyacetone phosphate; Glycerol 3-phosphate; Hydrogen Ion; LPA(18:1(11Z)/0:0); NAD; NADH; PA(18:1(11Z)/18:3(6Z,9Z,12Z)); PG(18:1(11Z)/18:3(6Z,9Z,12Z)); PGP(18:1(11Z)/18:3(6Z,9Z,12Z)); Phosphate; Pyrophosphate; Water; cis-Vaccenoyl-CoA; gamma-Linolenoyl-CoA

References:
PMID 22409430, PMID 22303259, PMID 9628582, PMID 27862469, PMID 14593172, PMID 12897259, PMID 11130712, PMID 14993207, PMID 9085581, PMID 12068104, PMID 10617197